One subsystem of Generated from BioCyc Pathway/Genome Database (eriwitt/SBMLComp), a genome-scale metabolic model of an organism or community that the file does not name: 7 reactions and 9 genes.
The model file names no subsystems; reactions are grouped by the subsystem or pathway that their identifiers have in BiGG, VMH, KEGG or MetaCyc, so a group may be only a fragment of its pathway.

- CO2 + 7,8-diaminopelargonate + ATP → 3 H+ + dethiobiotin + phosphate + ADP in the CCO-CYTOSOL. 7,8-Diaminononanoate:carbon-dioxide cyclo-ligase (EC 6.3.3.3), encoded by SFUM_RS19185.
- S-adenosyl-L-methionine + a sulfurated + dethiobiotin + 2 a reduced [2Fe-2S] ferredoxin + H+ → an unsulfurated + 9-mercaptodethiobiotin + 5'-deoxyadenosine + L-methionine + 2 an oxidized [2Fe-2S] ferredoxin in the CCO-CYTOSOL. RXN-17472, encoded by (SFUM_RS04370) or (SFUM_RS09425) or (SFUM_RS09530).
- S-adenosyl-L-methionine + 9-mercaptodethiobiotin → biotin + 5'-deoxyadenosine + L-methionine + H+ in the CCO-CYTOSOL. RXN-17473, encoded by (SFUM_RS04370) or (SFUM_RS09425) or (SFUM_RS09530).
- a glutaryl-[acp] methyl ester + a malonyl-[acp] + H+ ⇌ a 3-oxo-pimeloyl-[acp] methyl ester + CO2 + a holo-[acyl-carrier protein] in the CCO-CYTOSOL. RXN-11479 (EC 2.3.1.41, 2.3.1.179), encoded by (SFUM_RS00605) or (SFUM_RS04845).
- a malonyl-[acp] methyl ester + a malonyl-[acp] + H+ ⇌ a 3-oxo-glutaryl-[acp] methyl ester + CO2 + a holo-[acyl-carrier protein] in the CCO-CYTOSOL. 3-oxo-glutaryl-[acp] methyl ester synthase (EC 2.3.1.41, 2.3.1.179), encoded by (SFUM_RS00605) or (SFUM_RS04845).
- a 3-oxo-glutaryl-[acp] methyl ester + NADPH + H+ → a (3R)-3-hydroxyglutaryl-[acp] methyl ester + NADP+ in the CCO-CYTOSOL. 3-oxo-glutaryl-[acp] methyl ester reductase (EC 1.1.1.100), encoded by (SFUM_RS05845) or (SFUM_RS04515) or (SFUM_RS07145).
- a 3-oxo-pimeloyl-[acp] methyl ester + NADPH + H+ → a (3R)-3-hydroxypimeloyl-[acp] methyl ester + NADP+ in the CCO-CYTOSOL. 3-oxo-pimeloyl-[acp] methyl ester reductase (EC 1.1.1.100), encoded by (SFUM_RS05845) or (SFUM_RS04515) or (SFUM_RS07145).

Subsystem: biotin biosynthesis I